Phenylalanine metabolism - Halomonas sp. DN3
KEGG pathway hadn00360
Organism: Halomonas sp. DN3 (Prokaryotes > Bacteria > other Gammaproteobacteria > Halomonas)
Projected from a reference pathway through KEGG orthologs, so not all of it need apply to this organism.
Only part of this genome's gene assignments is listed here.
Class: Metabolism > Amino acid metabolism

Reactions:
* Phenylpyruvate <=> L-Phenylalanine. L-Phenylalanine + 2-Oxoglutarate <=> Phenylpyruvate + L-Glutamate (R00694, EC 2.6.1.1). Catalysed by aspartate aminotransferase: NKF27_11950.
* L-Phenylalanine => L-Tyrosine. Tetrahydrobiopterin + L-Phenylalanine + Oxygen <=> Dihydrobiopterin + L-Tyrosine + H2O (R01795, EC 1.14.16.1). Catalysed by phenylalanine-4-hydroxylase: phhA (NKF27_11940).
